One subsystem of Path2Models BMID000000142468, a genome-scale metabolic model of Escherichia coli P12b: 1 reaction and 4 genes.
The model assigns no subsystems; reactions are grouped by the KEGG pathway of their KEGG reaction, so a group may be only a fragment of its pathway. Arrows are two-way because the pipeline did not curate directions.

reaction | equation | compartment | EC | gene rule | PMID
Acetyl-CoA:carbon-dioxide ligase (ADP-forming) | H(+) + malonyl-CoA(5-) + ADP + phosphate <=> acetyl-CoA(4-) + ATP + bicarbonate | intracellular | 6.4.1.2 | P12B_c0173 or P12B_c2409 or P12B_c3365 or P12B_c3366 | -

Genes: P12B_c0173, P12B_c2409, P12B_c3365, P12B_c3366

Subsystem: Tetracycline biosynthesis